AGORA2 Bacillus thuringiensis serovar huazhongensis BGSC 4BD1: Heme synthesis
Organism: Bacillus thuringiensis serovar huazhongensis BGSC 4BD1
10 reactions and 13 genes.

- L-Glutamate 1-semialdehyde <-> 5-Amino-4-oxopentanoate in the cytosol. glutamate-1-semialdehyde aminotransferase (EC 5.4.3.8), encoded by BTHUR0011_RS21510 or BTHUR0011_RS02310.
- 2 5-Amino-4-oxopentanoate -> 2 H2O + H+ + Porphobilinogen in the cytosol. Porphobilinogen Synthase (EC 4.2.1.24), encoded by BTHUR0011_RS21505.
- H2O + 4 Porphobilinogen -> Hydroxymethylbilane + 4 Ammonium in the cytosol. Hydroxymethylbilane Synthase (EC 2.5.1.61, 4.3.1.8), encoded by BTHUR0011_RS21495.
- Hydroxymethylbilane -> H2O + Uroporphyrinogen III in the cytosol. Uroporphyrinogen-Iii Synthase (EC 4.2.1.75), encoded by BTHUR0011_RS21500 or BTHUR0011_RS09795.
- 4 H+ + Uroporphyrinogen III -> 4 CO2 + Coproporphyrinogen III in the cytosol. Uroporphyrinogen Decarboxylase (Uroporphyrinogen Iii) (EC 4.1.1.37), encoded by BTHUR0011_RS04975.
- Coproporphyrinogen III + 2 H+ + O2 -> 2 CO2 + 2 H2O + Protoporphyrinogen IX in the cytosol. Coproporphyrinogen Oxidase (O2 Required) (EC 1.3.3.3), encoded by BTHUR0011_RS20770.
- 3 O2 + 2 Protoporphyrinogen IX -> 6 H2O + 2 Protoporphyrin in the cytosol. protoporphyrin hydrolase (EC 1.3.3.4), encoded by BTHUR0011_RS10990 or BTHUR0011_RS04985.
- Fe2+ + Protoporphyrin -> 2 H+ + Protoheme in the cytosol. Ferrochelatase, Cytosol, encoded by BTHUR0011_RS04980 or BTHUR0011_RS05345.
- Farnesyl diphosphate + H2O + Protoheme -> Heme O + Diphosphate in the cytosol. Heme O synthase (EC 2.5.1.-), encoded by BTHUR0011_RS18700.
- UroporphyrinogenI + 4 H+ -> 4 CO2 + Coproporphyrinogen I in the cytosol. uroporphyrinogen decarboxylase (uroporphyrinogen I) (EC 4.1.1.37), encoded by BTHUR0011_RS04975.

Genes: BTHUR0011_RS20770, BTHUR0011_RS04980, BTHUR0011_RS05345, BTHUR0011_RS21510, BTHUR0011_RS02310, BTHUR0011_RS18700, BTHUR0011_RS21495, BTHUR0011_RS21505, BTHUR0011_RS10990, BTHUR0011_RS04985, BTHUR0011_RS21500, BTHUR0011_RS09795, BTHUR0011_RS04975